Escherichia_coli_str_K_12_substr_MG1655.mat&Lactobacillus_plantarum_JDM1.mat (Aruldoss-Immanuel/Community_model): Others
Organism: Escherichia coli
6 reactions and 5 genes.

- L-Carnitinyl-CoA <-> crotonobetainyl-CoA + H2O in the unknownCompartment1. Carnityl-CoA dehydratse, encoded by 511145.12.peg.35_org1.
- 2,3-Dihydroxybenzoate + ATP + H+ -> (2,3-Dihydroxybenzoyl)adenylate + Diphosphate in the unknownCompartment1. 2,3-dihydroxybenzoate adenylate synthase, encoded by 511145.12.peg.622_org1.
- NADP+ + Protein dithiol <-> H+ + NADPH + Protein disulfide in the unknownCompartment1. NADPH protein-disulfide oxidoreductase, encoded by 511145.12.peg.4267_org1.
- 5-Hydroxyisourate + H2O <-> (R)-Allantoin + CO2 in the unknownCompartment1. RE3351C, no gene assigned.
- H2O + Peptide-L-methionine + Oxidized thioredoxin <-> Peptide-L-methionine (R)-S-oxide + Reduced thioredoxin in the unknownCompartment1. Peptide-methionine thioredoxin-disulfide S-oxidoreductase, encoded by 511145.12.peg.1851_org1.
- H2O + Peptide-L-methionine + Oxidized thioredoxin <-> Peptide-L-methionine (R)-S-oxide + Reduced thioredoxin in the unknownCompartment2. Peptide-methionine thioredoxin-disulfide S-oxidoreductase, encoded by 644042.15.peg.1587_org2.

Genes: 511145.12.peg.35_org1, 511145.12.peg.622_org1, 511145.12.peg.4267_org1, 511145.12.peg.1851_org1, 644042.15.peg.1587_org2